thymine degradation in an organism or community that the file does not name
Subsystem of bin_169 (David-Lee86/min-com-choc), a genome-scale metabolic model of an organism or community that the file does not name. It holds 3 reactions and 2 genes.

1. 5,6-Dihydrothymine:NADP+ oxidoreductase
   thymine + NADPH + H+ -> 5,6-dihydrothymine + NADP+  (cytosol)

2. 5,6-Dihydrothymine amidohydrolase
   5,6-dihydrothymine + H2O -> 3-(carbamoylamino)-2-methylpropanoate + H+  (cytosol)

3. 3-Ureidoisobutyrate amidohydrolase
   3-(carbamoylamino)-2-methylpropanoate + H2O + 2 H+ -> (R)-3-amino-2-methylpropanoate + ammonium + CO2  (cytosol)
   Genes: (bin_169_contig68_3988_4905_-) or (bin_169_contig68_86970_88106_+)